Streptococcus pyogenes MGAS6180 SEED model (ModelSEED/ProjectNotebooks): Pentose phosphate pathway
Organism: Streptococcus pyogenes MGAS6180
4 reactions and 5 genes.

1. Sedoheptulose-7-phosphate:D-glyceraldehyde-3-phosphate (rxn01333), EC 2.2.1.2
   Glyceraldehyde3-phosphate + Sedoheptulose7-phosphate ⇌ D-fructose-6-phosphate + D-Erythrose4-phosphate  (cytosol)
   Genes: (peg.1800) or (peg.364) or (peg.544)

2. D-Fructose 6-phosphate:D-glyceraldehyde-3-phosphate glycolaldehyde (rxn00785), EC 2.2.1.1
   D-fructose-6-phosphate + Glyceraldehyde3-phosphate ⇌ D-Xylulose5-phosphate + D-Erythrose4-phosphate  (cytosol)
   Genes: peg.1799

3. D-Ribulose-5-phosphate 3-epimerase (rxn01116), EC 5.1.3.1
   D-Ribulose5-phosphate ⇌ D-Xylulose5-phosphate  (cytosol)
   Genes: peg.311

4. Sedoheptulose-7-phosphate:D-glyceraldehyde-3-phosphate (rxn01200), EC 2.2.1.1
   Glyceraldehyde3-phosphate + Sedoheptulose7-phosphate ⇌ ribose-5-phosphate + D-Xylulose5-phosphate  (cytosol)
   Genes: peg.1799

Genes: peg.1799, peg.1800, peg.364, peg.544, peg.311